Pathway: Carbon metabolism - Micromonospora sagamiensis
KEGG pathway msag01200
Organism: Micromonospora sagamiensis (Prokaryotes > Bacteria > Actinomycetota > Micromonospora)
Derived from the reference map by orthology, which does not show that the pathway is active here.
Class: Pathway map

## Pentose phosphate pathway (Pentose phosphate cycle) (module M00004, complete in this genome)
1) beta-D-Glucose 6-phosphate => D-Glucono-1,5-lactone 6-phosphate. beta-D-Glucose 6-phosphate + NADP+ <=> D-Glucono-1,5-lactone 6-phosphate + NADPH + H+ (R02736, EC 1.1.1.363, 1.1.1.49). Catalysed by glucose-6-phosphate 1-dehydrogenase: zwf (GCM10017556_05480). Alternatively: beta-D-Glucose 6-phosphate + NAD+ <=> D-Glucono-1,5-lactone 6-phosphate + NADH + H+ (R10907, EC 1.1.1.363). Catalysed by glucose-6-phosphate 1-dehydrogenase: zwf.
2) D-Glucono-1,5-lactone 6-phosphate => 6-Phospho-D-gluconate. D-Glucono-1,5-lactone 6-phosphate + H2O <=> 6-Phospho-D-gluconate (R02035, EC 3.1.1.31). Catalysed by 6-phosphogluconolactonase: pgl (GCM10017556_05500); 6-phosphogluconolactonase: GCM10017556_13280.
3) 6-Phospho-D-gluconate => D-Ribulose 5-phosphate. 6-Phospho-D-gluconate + NADP+ <=> D-Ribulose 5-phosphate + CO2 + NADPH + H+ (R01528, EC 1.1.1.44). Catalysed by 6-phosphogluconate dehydrogenase: GCM10017556_26160. Alternatively: 6-Phospho-D-gluconate + NAD+ <=> D-Ribulose 5-phosphate + CO2 + NADH + H+ (R10221, EC 1.1.1.343). Catalysed by 6-phosphogluconate dehydrogenase: GCM10017556_26160.
4) D-Ribulose 5-phosphate <=> D-Xylulose 5-phosphate (R01529, EC 5.1.3.1). Catalysed by ribulose-phosphate 3-epimerase: rpe (GCM10017556_47060).
5) From the product of step 3: D-Ribulose 5-phosphate <=> D-Ribose 5-phosphate. D-Ribose 5-phosphate <=> D-Ribulose 5-phosphate (R01056, EC 5.3.1.6). Catalysed by ribose 5-phosphate isomerase B: GCM10017556_12230.
6) D-Ribose 5-phosphate + D-Xylulose 5-phosphate <=> Sedoheptulose 7-phosphate + D-Glyceraldehyde 3-phosphate. Sedoheptulose 7-phosphate + D-Glyceraldehyde 3-phosphate <=> D-Ribose 5-phosphate + D-Xylulose 5-phosphate (R01641, EC 2.2.1.1). Catalysed by transketolase: tktA (GCM10017556_05450), GCM10017556_24780, GCM10017556_24790.
7) Sedoheptulose 7-phosphate + D-Glyceraldehyde 3-phosphate <=> D-Erythrose 4-phosphate + D-Fructose 6-phosphate (R08575, EC 2.2.1.2). Catalysed by transaldolase: talA (GCM10017556_05460).
8) D-Erythrose 4-phosphate + D-Xylulose 5-phosphate <=> D-Fructose 6-phosphate + D-Glyceraldehyde 3-phosphate. D-Fructose 6-phosphate + D-Glyceraldehyde 3-phosphate <=> D-Erythrose 4-phosphate + D-Xylulose 5-phosphate (R01067, EC 2.2.1.1). Catalysed by transketolase: tktA, GCM10017556_24780, GCM10017556_24790.
9) D-Fructose 6-phosphate <=> alpha-D-Glucose 6-phosphate. alpha-D-Glucose 6-phosphate <=> D-Fructose 6-phosphate (R13199, EC 5.3.1.9). Catalysed by glucose-6-phosphate isomerase: pgi (GCM10017556_05470); glucose-6-phosphate isomerase, archaeal: pgiA (GCM10017556_04460); glucose/mannose-6-phosphate isomerase: GCM10017556_35500.
10) alpha-D-Glucose 6-phosphate <=> beta-D-Glucose 6-phosphate (R02739, EC 5.3.1.9). Catalysed by glucose-6-phosphate isomerase: pgi; glucose-6-phosphate isomerase, archaeal: pgiA; glucose/mannose-6-phosphate isomerase: GCM10017556_35500.

## Glycolysis (Embden-Meyerhof pathway), glucose => pyruvate (module M00001, complete in this genome)
1) alpha-D-Glucose => alpha-D-Glucose 6-phosphate. ATP + alpha-D-Glucose <=> ADP + alpha-D-Glucose 6-phosphate (R01786, EC 2.7.1.2). Catalysed by glucokinase: GCM10017556_07670, GCM10017556_20380. Alternatively: Polyphosphate + alpha-D-Glucose <=> Polyphosphate + alpha-D-Glucose 6-phosphate (R02189, EC 2.7.1.63). Catalysed by polyphosphate glucokinase: GCM10017556_18740.
2) alpha-D-Glucose 6-phosphate <=> D-Fructose 6-phosphate. Reaction R13199 (pgi, pgiA, GCM10017556_35500), as in step 9 of module M00004.
3) D-Fructose 6-phosphate => D-Fructose 1,6-bisphosphate. ATP + D-Fructose 6-phosphate <=> ADP + D-Fructose 1,6-bisphosphate (R00756, EC 2.7.1.11). Catalysed by 6-phosphofructokinase 2: GCM10017556_04510; ATP-dependent phosphofructokinase / diphosphate-dependent phosphofructokinase: pfk (GCM10017556_07550).
4) D-Fructose 1,6-bisphosphate <=> Glycerone phosphate + D-Glyceraldehyde 3-phosphate (R01068, EC 4.1.2.13). Catalysed by fructose-bisphosphate aldolase, class II: fbaA (GCM10017556_04400), fba (GCM10017556_27540).
5) Glycerone phosphate <=> D-Glyceraldehyde 3-phosphate. D-Glyceraldehyde 3-phosphate <=> Glycerone phosphate (R01015, EC 5.3.1.1). Catalysed by triosephosphate isomerase (TIM): tpiA (GCM10017556_05520).
6) D-Glyceraldehyde 3-phosphate <=> 3-Phospho-D-glyceroyl phosphate. D-Glyceraldehyde 3-phosphate + Orthophosphate + NAD+ <=> 3-Phospho-D-glyceroyl phosphate + NADH + H+ (R01061, EC 1.2.1.12). Catalysed by glyceraldehyde 3-phosphate dehydrogenase (phosphorylating): gapA (GCM10017556_05540).
7) 3-Phospho-D-glyceroyl phosphate <=> 3-Phospho-D-glycerate. ATP + 3-Phospho-D-glycerate <=> ADP + 3-Phospho-D-glyceroyl phosphate (R01512, EC 2.7.2.3). Catalysed by phosphoglycerate kinase: pgk (GCM10017556_05530).
8) 3-Phospho-D-glycerate <=> 2-Phospho-D-glycerate. 2-Phospho-D-glycerate <=> 3-Phospho-D-glycerate (R01518, EC 5.4.2.11). Catalysed by 2,3-bisphosphoglycerate-dependent phosphoglycerate mutase: gpmA (GCM10017556_19290).
9) 2-Phospho-D-glycerate <=> Phosphoenolpyruvate. 2-Phospho-D-glycerate <=> Phosphoenolpyruvate + H2O (R00658, EC 4.2.1.11). Catalysed by enolase 1/2/3: eno1 (GCM10017556_34320).
10) Phosphoenolpyruvate => Pyruvate. ATP + Pyruvate <=> ADP + Phosphoenolpyruvate (R00200, EC 2.7.1.40). Catalysed by pyruvate kinase: pyk (GCM10017556_06220).

## Citrate cycle (TCA cycle, Krebs cycle) (module M00009, complete in this genome)
1) Acetyl-CoA + Oxaloacetate <=> Citrate. Citrate + CoA <=> Acetyl-CoA + H2O + Oxaloacetate (R00351, EC 2.3.3.1). Catalysed by citrate synthase: GCM10017556_30850, gltA (GCM10017556_48460).
2) Citrate => Isocitrate. Citrate <=> cis-Aconitate + H2O (R01325, EC 4.2.1.3). Catalysed by aconitate hydratase A / 2-methylisocitrate dehydratase: GCM10017556_04900. Then: Isocitrate <=> cis-Aconitate + H2O (R01900, EC 4.2.1.3). Catalysed by aconitate hydratase A / 2-methylisocitrate dehydratase: GCM10017556_04900. Alternatively: Citrate <=> Isocitrate (R01324, EC 4.2.1.3). Catalysed by aconitate hydratase A / 2-methylisocitrate dehydratase: GCM10017556_04900.
3) Isocitrate => 2-Oxoglutarate. Isocitrate + NADP+ <=> Oxalosuccinate + NADPH + H+ (R01899, EC 1.1.1.42). Catalysed by isocitrate dehydrogenase: icd (GCM10017556_16430). Then: Oxalosuccinate <=> 2-Oxoglutarate + CO2 (R00268, EC 1.1.1.42). Catalysed by isocitrate dehydrogenase: icd. Alternatively: Isocitrate + NADP+ <=> 2-Oxoglutarate + CO2 + NADPH + H+ (R00267, EC 1.1.1.42). Catalysed by isocitrate dehydrogenase: icd.
4) 2-Oxoglutarate + Enzyme N6-(lipoyl)lysine => [Dihydrolipoyllysine-residue succinyltransferase] S-succinyldihydrolipoyllysine. 2-Oxoglutarate + Thiamin diphosphate <=> 3-Carboxy-1-hydroxypropyl-ThPP + CO2 (R00621, EC 1.2.4.2). Catalysed by multifunctional 2-oxoglutarate metabolism enzyme: kgd (GCM10017556_14800). Then: 3-Carboxy-1-hydroxypropyl-ThPP + Enzyme N6-(lipoyl)lysine <=> [Dihydrolipoyllysine-residue succinyltransferase] S-succinyldihydrolipoyllysine + Thiamin diphosphate (R03316, EC 1.2.4.2). Catalysed by multifunctional 2-oxoglutarate metabolism enzyme: kgd. Alternatively: 2-Oxoglutarate + Enzyme N6-(lipoyl)lysine <=> [Dihydrolipoyllysine-residue succinyltransferase] S-succinyldihydrolipoyllysine + CO2 (R01700, EC 1.2.4.2). Catalysed by multifunctional 2-oxoglutarate metabolism enzyme: kgd.
5) [Dihydrolipoyllysine-residue succinyltransferase] S-succinyldihydrolipoyllysine => Succinyl-CoA + Enzyme N6-(dihydrolipoyl)lysine. Succinyl-CoA + Enzyme N6-(dihydrolipoyl)lysine <=> CoA + [Dihydrolipoyllysine-residue succinyltransferase] S-succinyldihydrolipoyllysine (R02570, EC 2.3.1.61). Catalysed by multifunctional 2-oxoglutarate metabolism enzyme: kgd.
6) Enzyme N6-(dihydrolipoyl)lysine => Enzyme N6-(lipoyl)lysine. Enzyme N6-(dihydrolipoyl)lysine + NAD+ <=> Enzyme N6-(lipoyl)lysine + NADH + H+ (R07618, EC 1.8.1.4). Catalysed by dihydrolipoyl dehydrogenase: pdhD (GCM10017556_08230).
Alternative to steps 4-5: 2-Oxoglutarate <=> Succinyl-CoA. 2 Reduced ferredoxin + Succinyl-CoA + CO2 + 2 H+ <=> 2 Oxidized ferredoxin + 2-Oxoglutarate + CoA (R01197, EC 1.2.7.11, 1.2.7.3). Catalysed by 2-oxoglutarate/2-oxoacid ferredoxin oxidoreductase subunit alpha: GCM10017556_31910; 2-oxoglutarate/2-oxoacid ferredoxin oxidoreductase subunit beta: GCM10017556_31900.
7) Succinyl-CoA <=> Succinate. ATP + Succinate + CoA <=> ADP + Orthophosphate + Succinyl-CoA (R00405, EC 6.2.1.5). Catalysed by succinyl-CoA synthetase alpha subunit: GCM10017556_16510; succinyl-CoA synthetase beta subunit: sucC1 (GCM10017556_16520).
8) Succinate <=> Fumarate. Quinone + Succinate <=> Hydroquinone + Fumarate (R02164, EC 1.3.5.1). Catalysed by succinate dehydrogenase flavoprotein subunit: sdhA (GCM10017556_15860), sdhA (GCM10017556_44300); succinate dehydrogenase iron-sulfur subunit: GCM10017556_15870, sdhB (GCM10017556_44290); succinate dehydrogenase cytochrome b subunit: sdhC (GCM10017556_44310).
9) Fumarate <=> (S)-Malate. (S)-Malate <=> Fumarate + H2O (R01082, EC 4.2.1.2). Catalysed by fumarate hydratase, class I: GCM10017556_20670; fumarate hydratase, class II: fumC (GCM10017556_20640).
10) (S)-Malate <=> Oxaloacetate. (S)-Malate + NAD+ <=> Oxaloacetate + NADH + H+ (R00342, EC 1.1.1.37). Catalysed by malate dehydrogenase: mdh (GCM10017556_16440).

## Glyoxylate cycle (module M00012, complete in this genome)
1) Acetyl-CoA + Oxaloacetate <=> Citrate. Reaction R00351 (GCM10017556_30850, gltA), as in step 1 of module M00009.
2) Citrate => cis-Aconitate. Reaction R01325 (GCM10017556_04900), as in step 2 of module M00009.
3) cis-Aconitate => Isocitrate. Reaction R01900 (GCM10017556_04900), as in step 2 of module M00009.
4) Isocitrate => Glyoxylate. Isocitrate <=> Succinate + Glyoxylate (R00479, EC 4.1.3.1). Catalysed by isocitrate/methylisocitrate lyase: aceA (GCM10017556_58600).
5) Acetyl-CoA + Glyoxylate <=> (S)-Malate. (S)-Malate + CoA <=> Acetyl-CoA + H2O + Glyoxylate (R00472, EC 2.3.3.9). Catalysed by malate synthase: aceB (GCM10017556_58590).
6) (S)-Malate <=> Oxaloacetate. Reaction R00342 (mdh), as in step 10 of module M00009.

## Glycine cleavage system (module M00621, complete in this genome)
1) Glycine + Lipoylprotein <=> [Protein]-S8-aminomethyldihydrolipoyllysine + CO2 (R03425, EC 1.4.4.2). Catalysed by glycine cleavage system P protein (glycine dehydrogenase): gcvP (GCM10017556_55320).
2) [Protein]-S8-aminomethyldihydrolipoyllysine + Tetrahydrofolate <=> Dihydrolipoylprotein + 5,10-Methylenetetrahydrofolate + Ammonia (R04125, EC 2.1.2.10). Catalysed by glycine cleavage system T protein (aminomethyltransferase): gcvT (GCM10017556_08200).
3) Dihydrolipoylprotein => Lipoylprotein. Dihydrolipoylprotein + NAD+ <=> Lipoylprotein + NADH + H+ (R03815, EC 1.8.1.4). Catalysed by dihydrolipoyl dehydrogenase: pdhD.
4) From the substrate of step 2: Glycine + Tetrahydrofolate => Ammonia + 5,10-Methylenetetrahydrofolate. Glycine + Tetrahydrofolate + NAD+ <=> 5,10-Methylenetetrahydrofolate + Ammonia + CO2 + NADH + H+ (R01221, EC 1.4.1.27). Catalysed by glycine cleavage system P protein (glycine dehydrogenase): gcvP; dihydrolipoyl dehydrogenase: pdhD; glycine cleavage system T protein (aminomethyltransferase): gcvT; glycine cleavage system H protein: gcvH (GCM10017556_55410).

## Phosphate acetyltransferase-acetate kinase pathway, acetyl-CoA => acetate (module M00579, complete in this genome)
1) Acetyl-CoA <=> Acetyl phosphate. Acetyl-CoA + Orthophosphate <=> CoA + Acetyl phosphate (R00230, EC 2.3.1.8). Catalysed by phosphate acetyltransferase: pta (GCM10017556_14830).
2) Acetyl phosphate <=> Acetate. ATP + Acetate <=> ADP + Acetyl phosphate (R00315, EC 2.7.2.1). Catalysed by acetate kinase: ackA (GCM10017556_14840).

## Reductive pentose phosphate cycle (Calvin cycle) (module M00165, partly present)
1) CO2 + D-Ribulose 1,5-bisphosphate => 3-Phospho-D-glycerate. Reaction R00024. No gene is listed for this step.
2) 3-Phospho-D-glycerate <=> 3-Phospho-D-glyceroyl phosphate. Reaction R01512 (pgk), as in step 7 of module M00001.
3) 3-Phospho-D-glyceroyl phosphate <=> D-Glyceraldehyde 3-phosphate. Reaction R01061 (gapA), as in step 6 of module M00001.
4) D-Glyceraldehyde 3-phosphate <=> Glycerone phosphate. Reaction R01015 (tpiA), as in step 5 of module M00001.
5) D-Glyceraldehyde 3-phosphate + Glycerone phosphate <=> D-Fructose 1,6-bisphosphate. Reaction R01068 (fbaA, fba), as in step 4 of module M00001.
6) D-Fructose 1,6-bisphosphate => D-Fructose 6-phosphate. D-Fructose 1,6-bisphosphate + H2O <=> D-Fructose 6-phosphate + Orthophosphate (R00762, EC 3.1.3.11). Catalysed by fructose-1,6-bisphosphatase II: glpX (GCM10017556_34130).
7) D-Fructose 6-phosphate + D-Glyceraldehyde 3-phosphate <=> D-Erythrose 4-phosphate + D-Xylulose 5-phosphate. Reaction R01067 (tktA, GCM10017556_24780, GCM10017556_24790), as in step 8 of module M00004.
8) D-Erythrose 4-phosphate + Glycerone phosphate => Sedoheptulose 1,7-bisphosphate. Sedoheptulose 1,7-bisphosphate <=> Glycerone phosphate + D-Erythrose 4-phosphate (R01829, EC 4.1.2.13). Catalysed by fructose-bisphosphate aldolase, class II: fbaA, fba.
9) From the product of step 7: D-Erythrose 4-phosphate + D-Fructose 6-phosphate <=> Sedoheptulose 7-phosphate + D-Glyceraldehyde 3-phosphate. Reaction R08575 (talA), as in step 7 of module M00004.
10) From the product of step 8: Sedoheptulose 1,7-bisphosphate => Sedoheptulose 7-phosphate. Reaction R01845. No gene is listed for this step.
11) Sedoheptulose 7-phosphate + D-Glyceraldehyde 3-phosphate <=> D-Ribose 5-phosphate + D-Xylulose 5-phosphate. Reaction R01641 (tktA, GCM10017556_24780, GCM10017556_24790), as in step 6 of module M00004.
12) D-Ribose 5-phosphate <=> D-Ribulose 5-phosphate. Reaction R01056 (GCM10017556_12230), as in step 5 of module M00004.
13) From the product of step 11: D-Xylulose 5-phosphate <=> D-Ribulose 5-phosphate. Reaction R01529 (rpe), as in step 4 of module M00004.
14) D-Ribulose 5-phosphate => D-Ribulose 1,5-bisphosphate. Reaction R01523. No gene is listed for this step.

## Reductive citrate cycle (Arnon-Buchanan cycle) (module M00173, partly present)
1) Acetyl-CoA <=> Pyruvate. 2 Reduced ferredoxin + Acetyl-CoA + CO2 + 2 H+ <=> 2 Oxidized ferredoxin + Pyruvate + CoA (R01196, EC 1.2.7.11). Catalysed by 2-oxoglutarate/2-oxoacid ferredoxin oxidoreductase subunit alpha: GCM10017556_31910; 2-oxoglutarate/2-oxoacid ferredoxin oxidoreductase subunit beta: GCM10017556_31900.
2) Pyruvate => Phosphoenolpyruvate. ATP + Pyruvate + Orthophosphate <=> AMP + Phosphoenolpyruvate + Diphosphate (R00206, EC 2.7.9.1). Catalysed by pyruvate, orthophosphate dikinase: GCM10017556_10660, GCM10017556_23360.
3) Phosphoenolpyruvate => Oxaloacetate. Orthophosphate + Oxaloacetate <=> H2O + Phosphoenolpyruvate + CO2 (R00345, EC 4.1.1.31). Catalysed by phosphoenolpyruvate carboxylase: ppc (GCM10017556_34230).
4) Oxaloacetate <=> (S)-Malate. Reaction R00342 (mdh), as in step 10 of module M00009.
5) (S)-Malate <=> Fumarate. Reaction R01082 (GCM10017556_20670, fumC), as in step 9 of module M00009.
6) Fumarate <=> Succinate. Reaction R02164 (sdhA, GCM10017556_15870, sdhB, sdhC), as in step 8 of module M00009.
7) Succinate <=> Succinyl-CoA. Reaction R00405 (GCM10017556_16510, sucC1), as in step 7 of module M00009.
8) Succinyl-CoA <=> 2-Oxoglutarate. Reaction R01197 (GCM10017556_31910, GCM10017556_31900), as in the alternative to steps 4-5 of module M00009.
9) 2-Oxoglutarate <=> Isocitrate. Reaction R00267 (icd), as in step 3 of module M00009.
10) Isocitrate => cis-Aconitate. Reaction R01900 (GCM10017556_04900), as in step 2 of module M00009.
11) cis-Aconitate => Citrate. Reaction R01325 (GCM10017556_04900), as in step 2 of module M00009.
12) Citrate => (3S)-Citryl-CoA. Reaction R01322. No gene is listed for this step.
13) (3S)-Citryl-CoA => Oxaloacetate + Acetyl-CoA. Reaction R00354. No gene is listed for this step.

## Semi-phosphorylative Entner-Doudoroff pathway, gluconate => glycerate-3P (module M00308, partly present)
1) D-Gluconic acid => 2-Dehydro-3-deoxy-D-gluconate. Reaction R01538. No gene is listed for this step.
2) 2-Dehydro-3-deoxy-D-gluconate => 2-Dehydro-3-deoxy-6-phospho-D-gluconate. ATP + 2-Dehydro-3-deoxy-D-gluconate <=> ADP + 2-Dehydro-3-deoxy-6-phospho-D-gluconate (R01541, EC 2.7.1.45). Catalysed by 2-dehydro-3-deoxygluconokinase: GCM10017556_57850.
3) 2-Dehydro-3-deoxy-6-phospho-D-gluconate <=> D-Glyceraldehyde 3-phosphate + Pyruvate (R05605, EC 4.1.2.14). Catalysed by 2-dehydro-3-deoxyphosphogluconate aldolase / (4S)-4-hydroxy-2-oxoglutarate aldolase: eda (GCM10017556_04530), eda (GCM10017556_57840).
4) D-Glyceraldehyde 3-phosphate <=> 3-Phospho-D-glyceroyl phosphate. Reaction R01061 (gapA), as in step 6 of module M00001.
5) 3-Phospho-D-glyceroyl phosphate <=> 3-Phospho-D-glycerate. Reaction R01512 (pgk), as in step 7 of module M00001.

## Serine biosynthesis, glycerate-3P => serine (module M00020, partly present)
1) 3-Phospho-D-glycerate => 3-Phosphonooxypyruvate. 3-Phospho-D-glycerate + NAD+ <=> 3-Phosphonooxypyruvate + NADH + H+ (R01513, EC 1.1.1.95). Catalysed by D-3-phosphoglycerate dehydrogenase / 2-oxoglutarate reductase: GCM10017556_04390, GCM10017556_38850.
2) 3-Phosphonooxypyruvate => O-Phospho-L-serine. O-Phospho-L-serine + 2-Oxoglutarate <=> 3-Phosphonooxypyruvate + L-Glutamate (R04173, EC 2.6.1.52). Catalysed by phosphoserine aminotransferase: serC (GCM10017556_30840).
3) O-Phospho-L-serine => L-Serine. Reaction R00582. No gene is listed for this step.

## Further reactions
Acetyl-CoA => Malonyl-CoA. ATP + Acetyl-CoA + HCO3- <=> ADP + Orthophosphate + Malonyl-CoA (R00742, EC 6.4.1.2). Catalysed by acetyl-CoA carboxylase, biotin carboxylase subunit: GCM10017556_26450; acetyl-CoA carboxylase biotin carboxyl carrier protein: GCM10017556_15080; acetyl-CoA/propionyl-CoA/long-chain acyl-CoA carboxylase, biotin carboxylase, biotin carboxyl carrier protein: GCM10017556_33730.
Propanoyl-CoA => (S)-Methylmalonyl-CoA. ATP + Propanoyl-CoA + HCO3- <=> ADP + Orthophosphate + (S)-Methylmalonyl-CoA (R01859, EC 6.4.1.3). Catalysed by acetyl-CoA/propionyl-CoA/long-chain acyl-CoA carboxylase, biotin carboxylase, biotin carboxyl carrier protein: GCM10017556_33730; propionyl-CoA/long-chain acyl-CoA carboxylase carboxyl transferase subunit: GCM10017556_33890.
(S)-Methylmalonyl-CoA => (R)-Methylmalonyl-CoA. (R)-Methylmalonyl-CoA <=> (S)-Methylmalonyl-CoA (R02765, EC 5.1.99.1). Catalysed by methylmalonyl-CoA/ethylmalonyl-CoA epimerase: mce (GCM10017556_13540).
(R)-Methylmalonyl-CoA <=> Succinyl-CoA (R00833, EC 5.4.99.2). Catalysed by methylmalonyl-CoA mutase, N-terminal domain: GCM10017556_33560.
Crotonoyl-CoA <=> (S)-3-Hydroxybutanoyl-CoA. (S)-3-Hydroxybutanoyl-CoA <=> Crotonoyl-CoA + H2O (R03026, EC 4.2.1.150). Catalysed by short-chain-enoyl-CoA hydratase: GCM10017556_28090.
Acetoacetyl-CoA <=> Acetyl-CoA. 2 Acetyl-CoA <=> CoA + Acetoacetyl-CoA (R00238, EC 2.3.1.9). Catalysed by acetyl-CoA C-acetyltransferase: GCM10017556_13530, atoB (GCM10017556_27720), GCM10017556_34680.
(2S)-Ethylmalonyl-CoA <=> (2R)-Ethylmalonyl-CoA (R09979, EC 5.1.99.1). Catalysed by methylmalonyl-CoA/ethylmalonyl-CoA epimerase: mce.
(2R)-Ethylmalonyl-CoA <=> (2S)-Methylsuccinyl-CoA (R09292, EC 5.4.99.63). Catalysed by ethylmalonyl-CoA mutase: GCM10017556_13680.
Hydrogen peroxide => Oxygen. 2 Hydrogen peroxide <=> Oxygen + 2 H2O (R00009, EC 1.11.1.6). Catalysed by catalase: GCM10017556_24670.
Glycine => L-Serine. 5,10-Methylenetetrahydrofolate + Glycine + H2O <=> Tetrahydrofolate + L-Serine (R00945, EC 2.1.2.1). Catalysed by glycine hydroxymethyltransferase: glyA (GCM10017556_13860), GCM10017556_50610, glyA (GCM10017556_53960).
(S)-Malate <=> Pyruvate. (S)-Malate + NAD+ <=> Pyruvate + CO2 + NADH + H+ (R00214, EC 1.1.1.38). Catalysed by malate dehydrogenase (oxaloacetate-decarboxylating): GCM10017556_14890, sfcA (GCM10017556_41110).
Acetate => Acetyl-CoA. ATP + Acetate + CoA <=> AMP + Diphosphate + Acetyl-CoA (R00235, EC 6.2.1.1). Catalysed by acetyl-CoA synthetase: acsA (GCM10017556_29940).
10-Formyltetrahydrofolate => 5,10-Methenyltetrahydrofolate. 5,10-Methenyltetrahydrofolate + H2O <=> 10-Formyltetrahydrofolate + H+ (R01655, EC 3.5.4.9). Catalysed by methylenetetrahydrofolate dehydrogenase (NADP+) / methenyltetrahydrofolate cyclohydrolase: folD (GCM10017556_16450), folD (GCM10017556_25680).
5,10-Methenyltetrahydrofolate => 5,10-Methylenetetrahydrofolate. 5,10-Methylenetetrahydrofolate + NADP+ <=> 5,10-Methenyltetrahydrofolate + NADPH (R01220, EC 1.5.1.5). Catalysed by methylenetetrahydrofolate dehydrogenase (NADP+) / methenyltetrahydrofolate cyclohydrolase: folD.
5,10-Methylenetetrahydrofolate => 5-Methyltetrahydrofolate. 5-Methyltetrahydrofolate + NAD+ <=> 5,10-Methylenetetrahydrofolate + NADH + H+ (R07168, EC 1.5.1.54). Catalysed by methylenetetrahydrofolate reductase (NADH): GCM10017556_07350.
D-Ribose 5-phosphate <=> 5-Phospho-alpha-D-ribose 1-diphosphate. ATP + D-Ribose 5-phosphate <=> AMP + 5-Phospho-alpha-D-ribose 1-diphosphate (R01049, EC 2.7.6.1). Catalysed by ribose-phosphate pyrophosphokinase: prs (GCM10017556_32990).
(Z)-But-2-ene-1,2,3-tricarboxylate <=> (2S,3R)-3-Hydroxybutane-1,2,3-tricarboxylate. (2S,3R)-3-Hydroxybutane-1,2,3-tricarboxylate <=> (Z)-But-2-ene-1,2,3-tricarboxylate + H2O (R04425, EC 4.2.1.99). Catalysed by aconitate hydratase A / 2-methylisocitrate dehydratase: GCM10017556_04900.
Pyruvate => Acetyl-CoA. Pyruvate + CoA + NAD+ <=> Acetyl-CoA + CO2 + NADH + H+ (R00209, EC 1.2.1.104). Catalysed by pyruvate dehydrogenase E1 component: aceE (GCM10017556_09200), GCM10017556_38550; dihydrolipoyl dehydrogenase: pdhD; pyruvate dehydrogenase E2 component (dihydrolipoyllysine-residue acetyltransferase): GCM10017556_08240.
(S)-3-Hydroxybutanoyl-CoA <=> Acetoacetyl-CoA. (S)-3-Hydroxybutanoyl-CoA + NADP+ <=> Acetoacetyl-CoA + NADPH + H+ (R01976, EC 1.1.1.157). Catalysed by 3-hydroxybutyryl-CoA dehydrogenase: paaH (GCM10017556_13600), GCM10017556_13710, GCM10017556_28080, paaH (GCM10017556_52360).
2-Oxoglutarate => Succinyl-CoA. 2-Oxoglutarate + CoA + NAD+ <=> Succinyl-CoA + CO2 + NADH + H+ (R08549, EC 1.2.1.105). Catalysed by dihydrolipoyl dehydrogenase: pdhD; multifunctional 2-oxoglutarate metabolism enzyme: kgd.
alpha-D-Glucose 6-phosphate <=> beta-D-Fructose 6-phosphate (R02740, EC 5.3.1.9). Catalysed by glucose-6-phosphate isomerase: pgi; glucose-6-phosphate isomerase, archaeal: pgiA; glucose/mannose-6-phosphate isomerase: GCM10017556_35500.
L-Serine => Ammonia + Pyruvate. L-Serine <=> Pyruvate + Ammonia (R00220, EC 4.3.1.17, 4.3.1.19). Catalysed by L-serine dehydratase: sdaA (GCM10017556_30960); threonine dehydratase: ilvA (GCM10017556_11380), ilvA (GCM10017556_28950), ilvA (GCM10017556_34850).
Formate => CO2. Formate + NAD+ <=> H+ + CO2 + NADH (R00519, EC 1.17.1.9). Catalysed by formate dehydrogenase major subunit: GCM10017556_55620; formate dehydrogenase iron-sulfur subunit: GCM10017556_55610.
D-Gluconic acid => 6-Phospho-D-gluconate. ATP + D-Gluconic acid <=> ADP + 6-Phospho-D-gluconate (R01737, EC 2.7.1.12). Catalysed by gluconokinase: GCM10017556_03690.
Formaldehyde => Formate. Formaldehyde + NAD+ + H2O <=> Formate + NADH + H+ (R00604, EC 1.2.1.46). Catalysed by glutathione-independent formaldehyde dehydrogenase: GCM10017556_30510.
Formaldehyde => Formate. S-(Hydroxymethyl)glutathione + NAD+ <=> S-Formylglutathione + NADH + H+ (R06983, EC 1.1.1.284). Catalysed by S-(hydroxymethyl)glutathione dehydrogenase / alcohol dehydrogenase: GCM10017556_51340.
Links beta-D-Glucose and D-Glucono-1,5-lactone. beta-D-Glucose + NAD+ <=> D-Glucono-1,5-lactone + NADH + H+ (R01520, EC 1.1.1.47). Catalysed by glucose 1-dehydrogenase: gdh (GCM10017556_45410).
Links beta-D-Glucose and D-Glucono-1,5-lactone. beta-D-Glucose + NADP+ <=> D-Glucono-1,5-lactone + NADPH + H+ (R01521, EC 1.1.1.47). Catalysed by glucose 1-dehydrogenase: gdh.

## Other genes on the map
gdh (GCM10017556_18260): threonine dehydrogenase [K22969; EC 1.1.1.47]

## Modules complete in this genome
Citrate cycle, first carbon oxidation, oxaloacetate => 2-oxoglutarate (M00010)
Citrate cycle, second carbon oxidation, 2-oxoglutarate => oxaloacetate (M00011)
Glyoxylate cycle (M00012)
Glycolysis, core module involving three-carbon compounds (M00002)
Pentose phosphate pathway (Pentose phosphate cycle) (M00004)
PRPP biosynthesis, ribose-5P => PRPP (M00005)
Pentose phosphate pathway, oxidative phase, glucose-6P => ribulose-5P (M00006)
Glycolysis (Embden-Meyerhof pathway), glucose => pyruvate (M00001)
Pentose phosphate pathway, non-oxidative phase, fructose-6P => ribose-5P (M00007)
Citrate cycle (TCA cycle, Krebs cycle) (M00009)
Glycine cleavage system (M00621)
Phosphate acetyltransferase-acetate kinase pathway, acetyl-CoA => acetate (M00579)
CAM (Crassulacean acid metabolism), dark (M00168)
Pyruvate oxidation, pyruvate => acetyl-CoA (M00307)
